Parabacteroides_distasonis_MODEL (pavan-kumar-s/community_modelling): Murein Recycling
Organism: Parabacteroides distasonis
4 reactions and 3 genes.
The model file names no subsystems; reactions are grouped by the subsystem or pathway that their identifiers have in BiGG, VMH, KEGG or MetaCyc, so a group may be only a fragment of its pathway.

- H2O + N-Acetyl-D-glucosamine(anhydrous)N-Acetylmuramyl-tripeptide <-> L-alanine-D-glutamate-meso-2,6-diaminoheptanedioate + N-Acetyl-D-glucosamine(anhydrous)N-Acetylmuramic acid in the cytosol. N-Acetyl-D-glucosamine(anhydrous)N-Acetylmuramyl-tripeptide amidase, encoded by Parabacteroides_distasonis.CDS.2701 and Parabacteroides_distasonis.CDS.1585. MetaNetX MNXR95543.
- H2O + 1,6-anhydrous-N-Acetylmuramyl-tripeptide <-> L-alanine-D-glutamate-meso-2,6-diaminoheptanedioate + 1,6-anhydrous-N-Acetylmuramate in the cytosol. anhydrous-N-Acetylmuramyl-tripeptide amidase, encoded by Parabacteroides_distasonis.CDS.1585 and Parabacteroides_distasonis.CDS.2701. MetaNetX MNXR95792.
- H2O + 1,6-anhydrous-N-Acetylmuramyl-tetrapeptide <-> L-alanine-D-glutamate-meso-2,6-diaminoheptanedioate-D-alanine + 1,6-anhydrous-N-Acetylmuramate in the cytosol. anhydrous-N-Acetylmuramyl-tetrapeptide amidase, encoded by Parabacteroides_distasonis.CDS.1585 and Parabacteroides_distasonis.CDS.2701. MetaNetX MNXR95793.
- H2O + three disacharide linked murein units (tetrapeptide crosslinked tetrapeptide (A2pm->D-ala) & tetrapeptide corsslinked tetrapeptide (A2pm->D-ala)) (middle of chain) <-> three disacharide linked murein units (tetrapeptide crosslinked tetrapeptide (A2pm->D-ala), one uncrosslinked tetrapaptide) (middle of chain) in the cytosol. murein D,D-endopeptidase (murein4px4px4p) (periplasm), encoded by Parabacteroides_distasonis.CDS.3713. MetaNetX MNXR101437.